A KEGG organism pathway
Organism: Paraprevotella clara (Prokaryotes > Bacteria > Bacteroidota > Paraprevotella)
Projected from a reference pathway through KEGG orthologs, so not all of it need apply to this organism.

Reaction sequence 1
Step 1: beta-D-Glucose 6-phosphate <=> D-Glucono-1,5-lactone 6-phosphate. beta-D-Glucose 6-phosphate + NADP+ <=> D-Glucono-1,5-lactone 6-phosphate + NADPH + H+ (R02736, EC 1.1.1.363, 1.1.1.49). Catalysed by glucose-6-phosphate 1-dehydrogenase: zwf (PC1C4_10530). Alternatively: beta-D-Glucose 6-phosphate + NAD+ <=> D-Glucono-1,5-lactone 6-phosphate + NADH + H+ (R10907, EC 1.1.1.363). Catalysed by glucose-6-phosphate 1-dehydrogenase: zwf.
Step 2: D-Glucono-1,5-lactone 6-phosphate <=> 6-Phospho-D-gluconate. D-Glucono-1,5-lactone 6-phosphate + H2O <=> 6-Phospho-D-gluconate (R02035, EC 3.1.1.31). Catalysed by 6-phosphogluconolactonase: PC1C4_10540.
Step 3: 6-Phospho-D-gluconate <=> D-Ribulose 5-phosphate. 6-Phospho-D-gluconate + NADP+ <=> D-Ribulose 5-phosphate + CO2 + NADPH + H+ (R01528, EC 1.1.1.44). Catalysed by 6-phosphogluconate dehydrogenase: PC1C4_10520. Alternatively: 6-Phospho-D-gluconate + NAD+ <=> D-Ribulose 5-phosphate + CO2 + NADH + H+ (R10221, EC 1.1.1.343). Catalysed by 6-phosphogluconate dehydrogenase: PC1C4_10520.

Reaction sequence 2
Step 1: D-Galacturonate <=> D-Tagaturonate (R01983, EC 5.3.1.12). Catalysed by glucuronate isomerase: uxaC (PC1C4_13340).
Step 2: D-Tagaturonate <=> D-Altronate. D-Altronate + NAD+ <=> D-Tagaturonate + NADH + H+ (R02555, EC 1.1.1.58). Catalysed by tagaturonate reductase: uxaB (PC1C4_21680).
Step 3: D-Altronate <=> 2-Dehydro-3-deoxy-D-gluconate. D-Altronate <=> 2-Dehydro-3-deoxy-D-gluconate + H2O (R01540, EC 4.2.1.7). Catalysed by altronate hydrolase: PC1C4_21670.
Step 4: 2-Dehydro-3-deoxy-D-gluconate <=> 2-Dehydro-3-deoxy-6-phospho-D-gluconate. ATP + 2-Dehydro-3-deoxy-D-gluconate <=> ADP + 2-Dehydro-3-deoxy-6-phospho-D-gluconate (R01541, EC 2.7.1.45). Catalysed by 2-dehydro-3-deoxygluconokinase: PC1C4_21610.
Step 5: 2-Dehydro-3-deoxy-6-phospho-D-gluconate <=> Pyruvate + D-Glyceraldehyde 3-phosphate. 2-Dehydro-3-deoxy-6-phospho-D-gluconate <=> D-Glyceraldehyde 3-phosphate + Pyruvate (R05605, EC 4.1.2.14). Catalysed by 2-dehydro-3-deoxyphosphogluconate aldolase / (4S)-4-hydroxy-2-oxoglutarate aldolase: PC1C4_21620.

Reaction sequence 3
Step 1: Acetyl-CoA <=> Acetyl phosphate. Acetyl-CoA + Orthophosphate <=> CoA + Acetyl phosphate (R00230, EC 2.3.1.8). Catalysed by phosphate acetyltransferase: PC1C4_12520.
Step 2: Acetyl phosphate <=> Acetate. ATP + Acetate <=> ADP + Acetyl phosphate (R00315, EC 2.7.2.1). Catalysed by acetate kinase: ackA (PC1C4_12510).

Reaction sequence 4
Step 1: (S)-Malate <=> Pyruvate + CO2. (S)-Malate + NADP+ <=> Pyruvate + CO2 + NADPH + H+ (R00216, EC 1.1.1.40). Catalysed by malate dehydrogenase (oxaloacetate-decarboxylating)(NADP+): PC1C4_08940.
Step 2: Pyruvate <=> Phosphoenolpyruvate. ATP + Pyruvate + Orthophosphate <=> AMP + Phosphoenolpyruvate + Diphosphate (R00206, EC 2.7.9.1). Catalysed by pyruvate, orthophosphate dikinase: PC1C4_22580.

Reaction sequence 5 (genes listed for only part of it)
Step 1: beta-D-Glucose 6-phosphate <=> D-Glucono-1,5-lactone 6-phosphate. Reaction R02736 (zwf), as in step 1 of reaction sequence 1. Alternatively: Reaction R10907 (zwf), as in step 1 of reaction sequence 1.
Step 2: D-Glucono-1,5-lactone 6-phosphate <=> 6-Phospho-D-gluconate. Reaction R02035 (PC1C4_10540), as in step 2 of reaction sequence 1.
Step 3: 6-Phospho-D-gluconate <=> D-Ribulose 5-phosphate. Reaction R01528 (PC1C4_10520), as in step 3 of reaction sequence 1. Alternatively: Reaction R10221 (PC1C4_10520), as in step 3 of reaction sequence 1.
Step 4: D-Ribulose 5-phosphate <=> D-Xylulose 5-phosphate (R01529, EC 5.1.3.1). Catalysed by ribulose-phosphate 3-epimerase: PC1C4_30010.
Step 5: From the product of step 3: D-Ribulose 5-phosphate <=> D-Ribose 5-phosphate. D-Ribose 5-phosphate <=> D-Ribulose 5-phosphate (R01056, EC 5.3.1.6). Catalysed by ribose 5-phosphate isomerase B: PC1C4_19860.
Step 6: D-Ribose 5-phosphate + D-Xylulose 5-phosphate <=> Sedoheptulose 7-phosphate + D-Glyceraldehyde 3-phosphate. Sedoheptulose 7-phosphate + D-Glyceraldehyde 3-phosphate <=> D-Ribose 5-phosphate + D-Xylulose 5-phosphate (R01641, EC 2.2.1.1). Catalysed by transketolase: PC1C4_19870.
Step 7: Sedoheptulose 7-phosphate + D-Glyceraldehyde 3-phosphate <=> D-Erythrose 4-phosphate + D-Fructose 6-phosphate. Reaction R08575. No gene is listed for this step.
Step 8: D-Erythrose 4-phosphate + D-Xylulose 5-phosphate <=> D-Fructose 6-phosphate + D-Glyceraldehyde 3-phosphate. D-Fructose 6-phosphate + D-Glyceraldehyde 3-phosphate <=> D-Erythrose 4-phosphate + D-Xylulose 5-phosphate (R01067, EC 2.2.1.1). Catalysed by transketolase: PC1C4_19870.
Step 9: D-Fructose 6-phosphate <=> alpha-D-Glucose 6-phosphate. alpha-D-Glucose 6-phosphate <=> D-Fructose 6-phosphate (R13199, EC 5.3.1.9). Catalysed by glucose-6-phosphate isomerase: pgi (PC1C4_14910).
Step 10: alpha-D-Glucose 6-phosphate <=> beta-D-Glucose 6-phosphate (R02739, EC 5.3.1.9). Catalysed by glucose-6-phosphate isomerase: pgi.

Reaction sequence 6 (genes listed for only part of it)
Step 1: CO2 + D-Ribulose 1,5-bisphosphate <=> 3-Phospho-D-glycerate. Reaction R00024. No gene is listed for this step.
Step 2: 3-Phospho-D-glycerate <=> 3-Phospho-D-glyceroyl phosphate. ATP + 3-Phospho-D-glycerate <=> ADP + 3-Phospho-D-glyceroyl phosphate (R01512, EC 2.7.2.3). Catalysed by phosphoglycerate kinase: pgk (PC1C4_18130).
Step 3: 3-Phospho-D-glyceroyl phosphate <=> D-Glyceraldehyde 3-phosphate. D-Glyceraldehyde 3-phosphate + Orthophosphate + NAD+ <=> 3-Phospho-D-glyceroyl phosphate + NADH + H+ (R01061, EC 1.2.1.12). Catalysed by glyceraldehyde 3-phosphate dehydrogenase (phosphorylating): PC1C4_27100.
Step 4: D-Glyceraldehyde 3-phosphate <=> Glycerone phosphate. Reaction R01015. No gene is listed for this step.
Step 5: D-Glyceraldehyde 3-phosphate + Glycerone phosphate <=> D-Fructose 1,6-bisphosphate. D-Fructose 1,6-bisphosphate <=> Glycerone phosphate + D-Glyceraldehyde 3-phosphate (R01068, EC 4.1.2.13). Catalysed by fructose-bisphosphate aldolase, class II: PC1C4_29270.
Step 6: D-Fructose 1,6-bisphosphate <=> D-Fructose 6-phosphate. D-Fructose 1,6-bisphosphate + H2O <=> D-Fructose 6-phosphate + Orthophosphate (R00762, EC 3.1.3.11). Catalysed by fructose-1,6-bisphosphatase III: fbp (PC1C4_24800).
Step 7: D-Fructose 6-phosphate + D-Glyceraldehyde 3-phosphate <=> D-Erythrose 4-phosphate + D-Xylulose 5-phosphate. Reaction R01067 (PC1C4_19870), as in step 8 of reaction sequence 5.
Step 8: D-Erythrose 4-phosphate + Glycerone phosphate <=> Sedoheptulose 1,7-bisphosphate. Sedoheptulose 1,7-bisphosphate <=> Glycerone phosphate + D-Erythrose 4-phosphate (R01829, EC 4.1.2.13). Catalysed by fructose-bisphosphate aldolase, class II: PC1C4_29270.
Step 9: From the product of step 7: D-Erythrose 4-phosphate + D-Fructose 6-phosphate <=> Sedoheptulose 7-phosphate + D-Glyceraldehyde 3-phosphate. Reaction R08575. No gene is listed for this step.
Step 10: From the product of step 8: Sedoheptulose 1,7-bisphosphate <=> Sedoheptulose 7-phosphate. Reaction R01845. No gene is listed for this step.
Step 11: Sedoheptulose 7-phosphate + D-Glyceraldehyde 3-phosphate <=> D-Ribose 5-phosphate + D-Xylulose 5-phosphate. Reaction R01641 (PC1C4_19870), as in step 6 of reaction sequence 5.
Step 12: D-Ribose 5-phosphate <=> D-Ribulose 5-phosphate. Reaction R01056 (PC1C4_19860), as in step 5 of reaction sequence 5.
Step 13: From the product of step 11: D-Xylulose 5-phosphate <=> D-Ribulose 5-phosphate. Reaction R01529 (PC1C4_30010), as in step 4 of reaction sequence 5.
Step 14: D-Ribulose 5-phosphate <=> D-Ribulose 1,5-bisphosphate. Reaction R01523. No gene is listed for this step.

Reaction sequence 7 (genes listed for only part of it)
Step 1: Acetyl-CoA <=> Pyruvate. 2 Reduced ferredoxin + Acetyl-CoA + CO2 + 2 H+ <=> 2 Oxidized ferredoxin + Pyruvate + CoA (R01196, EC 1.2.7.1, 1.2.7.11). Catalysed by 2-oxoglutarate/2-oxoacid ferredoxin oxidoreductase subunit alpha: PC1C4_04880, PC1C4_24010; 2-oxoglutarate/2-oxoacid ferredoxin oxidoreductase subunit beta: PC1C4_04870, PC1C4_24030; pyruvate-ferredoxin/flavodoxin oxidoreductase: PC1C4_12770. Alternatively: Pyruvate + CoA + Oxidized flavodoxin <=> Acetyl-CoA + CO2 + Reduced flavodoxin (R10866, EC 1.2.8.1). Catalysed by pyruvate-ferredoxin/flavodoxin oxidoreductase: PC1C4_12770.
Step 2: Pyruvate <=> Phosphoenolpyruvate. Reaction R00206 (PC1C4_22580), as in step 2 of reaction sequence 4.
Step 3: Phosphoenolpyruvate <=> Oxaloacetate. Reaction R00345. No gene is listed for this step.
Alternative to steps 2-3: Pyruvate <=> Oxaloacetate. ATP + Pyruvate + HCO3- <=> ADP + Orthophosphate + Oxaloacetate (R00344, EC 6.4.1.1). Catalysed by pyruvate carboxylase subunit B: PC1C4_00070.
Step 4: Oxaloacetate <=> (S)-Malate. (S)-Malate + NAD+ <=> Oxaloacetate + NADH + H+ (R00342, EC 1.1.1.37). Catalysed by malate dehydrogenase: PC1C4_02770.
Step 5: (S)-Malate <=> Fumarate. (S)-Malate <=> Fumarate + H2O (R01082, EC 4.2.1.2). Catalysed by fumarate hydratase, class I: PC1C4_10150.
Step 6: Fumarate <=> Succinate. Quinone + Succinate <=> Hydroquinone + Fumarate (R02164, EC 1.3.5.1). Catalysed by succinate dehydrogenase flavoprotein subunit: sdhA (PC1C4_07370); succinate dehydrogenase iron-sulfur subunit: PC1C4_07380; succinate dehydrogenase cytochrome b subunit: PC1C4_07360.
Step 7: Succinate <=> Succinyl-CoA. Reaction R00405. No gene is listed for this step.
Step 8: Succinyl-CoA <=> 2-Oxoglutarate. 2 Reduced ferredoxin + Succinyl-CoA + CO2 + 2 H+ <=> 2 Oxidized ferredoxin + 2-Oxoglutarate + CoA (R01197, EC 1.2.7.11, 1.2.7.3). Catalysed by 2-oxoglutarate/2-oxoacid ferredoxin oxidoreductase subunit alpha: PC1C4_04880, PC1C4_24010; 2-oxoglutarate/2-oxoacid ferredoxin oxidoreductase subunit beta: PC1C4_04870, PC1C4_24030; 2-oxoglutarate ferredoxin oxidoreductase subunit delta: PC1C4_24000; 2-oxoglutarate ferredoxin oxidoreductase subunit gamma: PC1C4_24040.
Step 9: 2-Oxoglutarate <=> Isocitrate. Reaction R00267. No gene is listed for this step.
Step 10: Isocitrate <=> cis-Aconitate. Reaction R01900. No gene is listed for this step.
Step 11: cis-Aconitate <=> Citrate. Reaction R01325. No gene is listed for this step.
Step 12: Citrate <=> (3S)-Citryl-CoA. Reaction R01322. No gene is listed for this step.
Step 13: (3S)-Citryl-CoA <=> Oxaloacetate + Acetyl-CoA. Reaction R00354. No gene is listed for this step.

Further reactions
Acetyl-CoA <=> Malonyl-CoA. ATP + Acetyl-CoA + HCO3- <=> ADP + Orthophosphate + Malonyl-CoA (R00742, EC 6.4.1.2). Catalysed by acetyl-CoA carboxylase, biotin carboxylase subunit: PC1C4_25130.
Propanoyl-CoA <=> (S)-Methylmalonyl-CoA. ATP + Propanoyl-CoA + HCO3- <=> ADP + Orthophosphate + (S)-Methylmalonyl-CoA (R01859, EC 6.4.1.3). Catalysed by propionyl-CoA carboxylase beta subunit: PC1C4_25150.
(S)-Methylmalonyl-CoA <=> (R)-Methylmalonyl-CoA. (R)-Methylmalonyl-CoA <=> (S)-Methylmalonyl-CoA (R02765, EC 5.1.99.1). Catalysed by methylmalonyl-CoA/ethylmalonyl-CoA epimerase: PC1C4_15840.
(R)-Methylmalonyl-CoA <=> Succinyl-CoA (R00833, EC 5.4.99.2). Catalysed by methylmalonyl-CoA mutase: PC1C4_11240, PC1C4_11250.
(2S)-Ethylmalonyl-CoA <=> (2R)-Ethylmalonyl-CoA (R09979, EC 5.1.99.1). Catalysed by methylmalonyl-CoA/ethylmalonyl-CoA epimerase: PC1C4_15840.
2-Oxoglutarate <=> L-Glutamate. L-Glutamate + NADP+ + H2O <=> 2-Oxoglutarate + Ammonia + NADPH + H+ (R00248, EC 1.4.1.13, 1.4.1.4). Catalysed by glutamate dehydrogenase (NADP+): PC1C4_26000, gdhB (PC1C4_26040); glutamate synthase (NADPH) large chain: PC1C4_13440; glutamate synthase (NADPH) small chain: PC1C4_13430, PC1C4_27430.
Glycine <=> L-Serine. 5,10-Methylenetetrahydrofolate + Glycine + H2O <=> Tetrahydrofolate + L-Serine (R00945, EC 2.1.2.1). Catalysed by glycine hydroxymethyltransferase: glyA (PC1C4_21750).
Hydroxypyruvate <=> D-Glycerate. D-Glycerate + NAD+ <=> Hydroxypyruvate + NADH + H+ (R01388, EC 1.1.1.29). Catalysed by glycerate dehydrogenase: PC1C4_23500.
2-Phospho-D-glycerate <=> Phosphoenolpyruvate. 2-Phospho-D-glycerate <=> Phosphoenolpyruvate + H2O (R00658, EC 4.2.1.11). Catalysed by enolase 1/2/3: eno (PC1C4_15150).
Phenylacetic acid <=> Phenylacetyl-CoA. ATP + Phenylacetic acid + CoA <=> AMP + Diphosphate + Phenylacetyl-CoA (R02539, EC 6.2.1.30). Catalysed by phenylacetate-CoA ligase: PC1C4_25270.
Acetate <=> Acetyl-CoA. ATP + Acetate + CoA <=> AMP + Diphosphate + Acetyl-CoA (R00235, EC 6.2.1.1). Catalysed by acetyl-CoA synthetase: PC1C4_17000.
Formate + Tetrahydrofolate <=> 10-Formyltetrahydrofolate. Tetrahydrofolate + Formate + ATP <=> ADP + Orthophosphate + 10-Formyltetrahydrofolate (R00943, EC 6.3.4.3). Catalysed by formate--tetrahydrofolate ligase: fhs (PC1C4_21030).
10-Formyltetrahydrofolate <=> 5,10-Methenyltetrahydrofolate. 5,10-Methenyltetrahydrofolate + H2O <=> 10-Formyltetrahydrofolate + H+ (R01655, EC 3.5.4.9). Catalysed by methylenetetrahydrofolate dehydrogenase (NADP+) / methenyltetrahydrofolate cyclohydrolase: folD (PC1C4_15300).
5,10-Methenyltetrahydrofolate <=> 5,10-Methylenetetrahydrofolate. 5,10-Methylenetetrahydrofolate + NADP+ <=> 5,10-Methenyltetrahydrofolate + NADPH (R01220, EC 1.5.1.5). Catalysed by methylenetetrahydrofolate dehydrogenase (NADP+) / methenyltetrahydrofolate cyclohydrolase: folD.
5,10-Methylenetetrahydrofolate <=> 5-Methyltetrahydrofolate. 5-Methyltetrahydrofolate + NAD+ <=> 5,10-Methylenetetrahydrofolate + NADH + H+ (R07168, EC 1.5.1.54). Catalysed by methylenetetrahydrofolate reductase (NADH): PC1C4_09990.
(2R)-3-Sulfolactate <=> 3-Sulfopyruvate. (2R)-3-Sulfolactate + NAD+ <=> 3-Sulfopyruvate + NADH + H+ (R07136, EC 1.1.1.37). Catalysed by malate dehydrogenase: PC1C4_02770.
L-Aspartate <=> 4-Phospho-L-aspartate. ATP + L-Aspartate <=> ADP + 4-Phospho-L-aspartate (R00480, EC 2.7.2.4). Catalysed by aspartate kinase: PC1C4_24230; bifunctional aspartokinase / homoserine dehydrogenase 1: thrA (PC1C4_11870).
4-Phospho-L-aspartate <=> L-Aspartate 4-semialdehyde. L-Aspartate 4-semialdehyde + Orthophosphate + NADP+ <=> 4-Phospho-L-aspartate + NADPH + H+ (R02291, EC 1.2.1.11). Catalysed by aspartate-semialdehyde dehydrogenase: asd (PC1C4_09530).
L-Ribulose 5-phosphate <=> D-Xylulose 5-phosphate (R05850, EC 5.1.3.4). Catalysed by L-ribulose-5-phosphate 4-epimerase: araD (PC1C4_19900).
D-Fructose 6-phosphate <=> D-Fructose 1,6-bisphosphate. ATP + D-Fructose 6-phosphate <=> ADP + D-Fructose 1,6-bisphosphate (R00756, EC 2.7.1.11). Catalysed by 6-phosphofructokinase 1: pfkA (PC1C4_13940).
Oxaloacetate <=> Phosphoenolpyruvate. ATP + Oxaloacetate <=> ADP + Phosphoenolpyruvate + CO2 (R00341, EC 4.1.1.49). Catalysed by phosphoenolpyruvate carboxykinase (ATP): pckA (PC1C4_04850).
Sulfate <=> Adenylyl sulfate. ATP + Sulfate <=> Diphosphate + Adenylyl sulfate (R00529, EC 2.7.7.4). Catalysed by sulfate adenylyltransferase subunit 1: cysN (PC1C4_25050); sulfate adenylyltransferase subunit 2: cysD (PC1C4_25060).
Adenylyl sulfate <=> 3'-Phosphoadenylyl sulfate. ATP + Adenylyl sulfate <=> ADP + 3'-Phosphoadenylyl sulfate (R00509, EC 2.7.1.25). Catalysed by adenylylsulfate kinase: cysC (PC1C4_25070).
Glycolate <=> Glyoxylate. Glycolate + NAD+ <=> Glyoxylate + NADH + H+ (R00717, EC 1.1.1.29). Catalysed by glycerate dehydrogenase: PC1C4_23500.
Pyruvate <=> Phosphoenolpyruvate. ATP + Pyruvate <=> ADP + Phosphoenolpyruvate (R00200, EC 2.7.1.40). Catalysed by pyruvate kinase: PC1C4_03290.
Phosphonoacetaldehyde <=> Acetaldehyde. Phosphonoacetaldehyde + H2O <=> Acetaldehyde + Orthophosphate (R00747, EC 3.11.1.1). Catalysed by phosphonoacetaldehyde hydrolase: phnX (PC1C4_25720).
Pyruvate <=> Acetyl-CoA. Acetyl-CoA + Formate <=> CoA + Pyruvate (R00212, EC 2.3.1.54). Catalysed by formate C-acetyltransferase: PC1C4_15110.
L-Glutamate <=> L-Glutamine. 2 L-Glutamate + NADP+ <=> L-Glutamine + 2-Oxoglutarate + NADPH + H+ (R00114, EC 1.4.1.13). Catalysed by glutamate synthase (NADPH) large chain: PC1C4_13440; glutamate synthase (NADPH) small chain: PC1C4_13430, PC1C4_27430.
L-Glutamate <=> L-Glutamyl-tRNA(Glu). tRNA(Glu) + L-Glutamate + ATP <=> L-Glutamyl-tRNA(Glu) + Diphosphate + AMP (R05578, EC 6.1.1.17). Catalysed by glutamyl-tRNA synthetase: gltX (PC1C4_02840).
Hydroxymethylbilane <=> Uroporphyrinogen III. Hydroxymethylbilane <=> Uroporphyrinogen III + H2O (R03165, EC 4.2.1.75). Catalysed by uroporphyrinogen-III synthase: PC1C4_06380.
3-Phospho-D-glycerate <=> 3-Phosphonooxypyruvate. 3-Phospho-D-glycerate + NAD+ <=> 3-Phosphonooxypyruvate + NADH + H+ (R01513, EC 1.1.1.95). Catalysed by D-3-phosphoglycerate dehydrogenase / 2-oxoglutarate reductase: PC1C4_22860.
D-Fructose 6-phosphate <=> D-Fructose 1,6-bisphosphate. Diphosphate + D-Fructose 6-phosphate <=> Orthophosphate + D-Fructose 1,6-bisphosphate (R00764, EC 2.7.1.90). Catalysed by diphosphate-dependent phosphofructokinase: pfp (PC1C4_21340).
D-Ribose 5-phosphate <=> 5-Phospho-alpha-D-ribose 1-diphosphate. ATP + D-Ribose 5-phosphate <=> AMP + 5-Phospho-alpha-D-ribose 1-diphosphate (R01049, EC 2.7.6.1). Catalysed by ribose-phosphate pyrophosphokinase: PC1C4_20790.
Glutaconyl-1-CoA <=> Crotonoyl-CoA. Glutaconyl-1-CoA <=> Crotonoyl-CoA + CO2 (R03028, EC 1.3.8.6, 7.2.4.5). Catalysed by carboxybiotin decarboxylase: PC1C4_00080, PC1C4_11330; glutaconyl-CoA/methylmalonyl-CoA decarboxylase subunit gamma: PC1C4_11320, PC1C4_15810.
L-Serine <=> O-Acetyl-L-serine. L-Serine + Acetyl-CoA <=> O-Acetyl-L-serine + CoA (R00586, EC 2.3.1.30). Catalysed by serine O-acetyltransferase: PC1C4_06230.
Hydrogen sulfide + O-Acetyl-L-serine <=> Acetate + L-Cysteine. O-Acetyl-L-serine + Hydrogen sulfide <=> L-Cysteine + Acetate (R00897, EC 2.5.1.47). Catalysed by cysteine synthase: PC1C4_01160.
L-Serine <=> 5,10-Methylenetetrahydromethanopterin. L-Serine + 5,6,7,8-Tetrahydromethanopterin <=> 5,10-Methylenetetrahydromethanopterin + Glycine + H2O (R09099, EC 2.1.2.1). Catalysed by glycine hydroxymethyltransferase: glyA.
2-Phospho-D-glycerate <=> 3-Phospho-D-glycerate (R01518, EC 5.4.2.12). Catalysed by 2,3-bisphosphoglycerate-independent phosphoglycerate mutase: gpmI (PC1C4_08130); 2,3-bisphosphoglycerate-independent phosphoglycerate mutase: PC1C4_11880.
alpha-D-Glucose 6-phosphate <=> beta-D-Fructose 6-phosphate (R02740, EC 5.3.1.9). Catalysed by glucose-6-phosphate isomerase: pgi.
L-Aspartate 4-semialdehyde <=> (2S,4S)-4-Hydroxy-2,3,4,5-tetrahydrodipicolinate. L-Aspartate 4-semialdehyde + Pyruvate <=> (2S,4S)-4-Hydroxy-2,3,4,5-tetrahydrodipicolinate + H2O (R10147, EC 4.3.3.7). Catalysed by 4-hydroxy-tetrahydrodipicolinate synthase: dapA (PC1C4_23220).
Ammonia <=> L-Glutamine. ATP + L-Glutamate + Ammonia <=> ADP + Orthophosphate + L-Glutamine (R00253, EC 6.3.1.2). Catalysed by glutamine synthetase: PC1C4_12940, PC1C4_24500.
3'-Phosphoadenylyl sulfate <=> Adenylyl sulfate. 3'-Phosphoadenylyl sulfate + H2O <=> Adenylyl sulfate + Orthophosphate (R00508, EC 3.1.3.7). Catalysed by 3'(2'), 5'-bisphosphate nucleotidase: PC1C4_17200; bifunctional oligoribonuclease and PAP phosphatase NrnA: PC1C4_29990.
UDP-glucose <=> UDP-glucuronate. UDP-glucose + H2O + 2 NAD+ <=> UDP-glucuronate + 2 NADH + 2 H+ (R00286, EC 1.1.1.22). Catalysed by UDPglucose 6-dehydrogenase: ugd_1 (PC1C4_09860), ugd_2 (PC1C4_20960), PC1C4_22650.
O-Phospho-L-serine <=> L-Serine. O-Phospho-L-serine + H2O <=> L-Serine + Orthophosphate (R00582, EC 3.1.3.3). Catalysed by phosphoserine phosphatase: PC1C4_23010.
Ethanol <=> Acetaldehyde. Ethanol + NAD+ <=> Acetaldehyde + NADH + H+ (R00754, EC 1.1.1.1). Catalysed by alcohol dehydrogenase: PC1C4_24740.
D-Fructose 1-phosphate <=> Glycerone phosphate. D-Fructose 1-phosphate <=> Glycerone phosphate + D-Glyceraldehyde (R02568, EC 4.1.2.13). Catalysed by fructose-bisphosphate aldolase, class II: PC1C4_29270.
D-Glucose 1-phosphate <=> alpha-D-Glucose. D-Glucose 1-phosphate + H2O <=> alpha-D-Glucose + Orthophosphate (R00947, EC 3.1.3.10). Catalysed by glucose-1-phosphatase: PC1C4_08910.
alpha-D-Glucose <=> beta-D-Glucose (R01602, EC 5.1.3.3). Catalysed by aldose 1-epimerase: PC1C4_15190, PC1C4_19930, PC1C4_19960.
beta-D-Glucose <=> beta-D-Glucose 6-phosphate. ATP + beta-D-Glucose <=> ADP + beta-D-Glucose 6-phosphate (R01600, EC 2.7.1.2). Catalysed by glucokinase: PC1C4_23310.
alpha-D-Glucose <=> alpha-D-Glucose 6-phosphate. ATP + alpha-D-Glucose <=> ADP + alpha-D-Glucose 6-phosphate (R01786, EC 2.7.1.2). Catalysed by glucokinase: PC1C4_23310.
D-Glucose 1-phosphate <=> alpha-D-Glucose 6-phosphate (R00959, EC 5.4.2.2). Catalysed by phosphoglucomutase: PC1C4_24850.
D-Glucuronate <=> D-Fructuronate (R01482, EC 5.3.1.12). Catalysed by glucuronate isomerase: uxaC.
O-Phospho-L-homoserine <=> L-Threonine. O-Phospho-L-homoserine + H2O <=> L-Threonine + Orthophosphate (R01466, EC 4.2.3.1). Catalysed by threonine synthase: PC1C4_11890.
L-Homoserine <=> L-Aspartate 4-semialdehyde. L-Homoserine + NAD+ <=> L-Aspartate 4-semialdehyde + NADH + H+ (R01773, EC 1.1.1.3). Catalysed by bifunctional aspartokinase / homoserine dehydrogenase 1: thrA.
L-Homoserine <=> L-Aspartate 4-semialdehyde. L-Homoserine + NADP+ <=> L-Aspartate 4-semialdehyde + NADPH + H+ (R01775, EC 1.1.1.3). Catalysed by bifunctional aspartokinase / homoserine dehydrogenase 1: thrA.
L-Homoserine <=> O-Succinyl-L-homoserine. Succinyl-CoA + L-Homoserine <=> CoA + O-Succinyl-L-homoserine (R01777, EC 2.3.1.46). Catalysed by homoserine O-succinyltransferase/O-acetyltransferase: metA (PC1C4_11690).
L-Rhamnulose <=> L-Rhamnulose 1-phosphate. ATP + L-Rhamnulose <=> ADP + L-Rhamnulose 1-phosphate (R03014, EC 2.7.1.5). Catalysed by rhamnulokinase: PC1C4_00550.
LL-2,6-Diaminoheptanedioate <=> meso-2,6-Diaminoheptanedioate (R02735, EC 5.1.1.7). Catalysed by diaminopimelate epimerase: dapF (PC1C4_13410).
meso-2,6-Diaminoheptanedioate <=> L-Lysine. meso-2,6-Diaminoheptanedioate <=> L-Lysine + CO2 (R00451, EC 4.1.1.20). Catalysed by diaminopimelate decarboxylase: lysA (PC1C4_24240).
L-Fucose <=> L-Fuculose (R03163, EC 5.3.1.25, 5.3.1.3). Catalysed by L-fucose/D-arabinose isomerase: fucI (PC1C4_00570).
2-Carboxy-2,5-dihydro-5-oxofuran-2-acetate <=> 2-Oxo-2,3-dihydrofuran-5-acetate. 2-Carboxy-2,5-dihydro-5-oxofuran-2-acetate <=> 2-Oxo-2,3-dihydrofuran-5-acetate + CO2 (R03470, EC 4.1.1.44). Catalysed by 4-carboxymuconolactone decarboxylase: PC1C4_28220.
D-Allose 6-phosphate <=> D-Allulose 6-phosphate (R09030, EC 5.3.1.6). Catalysed by ribose 5-phosphate isomerase B: PC1C4_19860.
2-Aminoethylphosphonate <=> Phosphonoacetaldehyde. 2-Aminoethylphosphonate + Pyruvate <=> Phosphonoacetaldehyde + L-Alanine (R04152, EC 2.6.1.37). Catalysed by 2-aminoethylphosphonate-pyruvate transaminase: phnW (PC1C4_25710).
O-Phospho-L-serine <=> 3-Phosphonooxypyruvate. O-Phospho-L-serine + 2-Oxoglutarate <=> 3-Phosphonooxypyruvate + L-Glutamate (R04173, EC 2.6.1.52). Catalysed by phosphoserine aminotransferase: serC (PC1C4_22870).
2,3,4,5-Tetrahydrodipicolinate <=> (2S,4S)-4-Hydroxy-2,3,4,5-tetrahydrodipicolinate. 2,3,4,5-Tetrahydrodipicolinate + NAD+ + H2O <=> (2S,4S)-4-Hydroxy-2,3,4,5-tetrahydrodipicolinate + NADH + H+ (R04198, EC 1.17.1.8). Catalysed by 4-hydroxy-tetrahydrodipicolinate reductase: PC1C4_07470.
2,3,4,5-Tetrahydrodipicolinate <=> (2S,4S)-4-Hydroxy-2,3,4,5-tetrahydrodipicolinate. 2,3,4,5-Tetrahydrodipicolinate + NADP+ + H2O <=> (2S,4S)-4-Hydroxy-2,3,4,5-tetrahydrodipicolinate + NADPH + H+ (R04199, EC 1.17.1.8). Catalysed by 4-hydroxy-tetrahydrodipicolinate reductase: PC1C4_07470.
N-Succinyl-LL-2,6-diaminoheptanedioate <=> N-Succinyl-2-L-amino-6-oxoheptanedioate. N-Succinyl-LL-2,6-diaminoheptanedioate + 2-Oxoglutarate <=> N-Succinyl-2-L-amino-6-oxoheptanedioate + L-Glutamate (R04475, EC 2.6.1.17). Catalysed by acetylornithine/N-succinyldiaminopimelate aminotransferase: argD (PC1C4_12310).
trans-3-Chloro-2-propene-1-ol <=> trans-3-Chloroallyl aldehyde. trans-3-Chloro-2-propene-1-ol + NAD+ <=> trans-3-Chloroallyl aldehyde + NADH + H+ (R05233, EC 1.1.1.1). Catalysed by alcohol dehydrogenase: PC1C4_24740.
cis-3-Chloro-2-propene-1-ol <=> cis-3-Chloroallyl aldehyde. cis-3-Chloro-2-propene-1-ol + NAD+ <=> cis-3-Chloroallyl aldehyde + NADH + H+ (R05234, EC 1.1.1.1). Catalysed by alcohol dehydrogenase: PC1C4_24740.
D-Mannonate <=> 2-Dehydro-3-deoxy-D-gluconate. D-Mannonate <=> 2-Dehydro-3-deoxy-D-gluconate + H2O (R05606, EC 4.2.1.8). Catalysed by mannonate dehydratase: uxuA (PC1C4_13350).
1-Hydroxymethylnaphthalene <=> 1-Naphthaldehyde. 1-Hydroxymethylnaphthalene + NAD+ <=> 1-Naphthaldehyde + NADH + H+ (R06917, EC 1.1.1.1). Catalysed by alcohol dehydrogenase: PC1C4_24740.
(2-Naphthyl)methanol <=> 2-Naphthaldehyde. (2-Naphthyl)methanol + NAD+ <=> 2-Naphthaldehyde + NADH + H+ (R06927, EC 1.1.1.1). Catalysed by alcohol dehydrogenase: PC1C4_24740.

Other genes on the map
kduI2 (PC1C4_11470): 4-deoxy-L-threo-5-hexosulose-uronate ketol-isomerase 2 [K01815; EC 5.3.1.17]
PC1C4_00540: hypothetical protein [K29028; EC 5.1.3.29]

This pathway is Microbial metabolism in diverse environments - Paraprevotella clara.
KEGG pathway pclr01120
Class: Pathway map

Modules complete in this genome
Pentose phosphate pathway, oxidative phase, glucose-6P => ribulose-5P (M00006)
Galacturonate degradation, bacteria, galacturonate => pyruvate + glyceraldehyde-3P (M00631)
Phosphate acetyltransferase-acetate kinase pathway, acetyl-CoA => acetate (M00579)
CAM (Crassulacean acid metabolism), light (M00169)
